Organism: Escherichia coli O111:H- str. 11128
Category: Metabolite Pathway / Metabolic
Propagated by homology from SMP0653515

## Summary
The metabolism of 1-Acyl-sn-glycero-3-phosphoethanolamine compounds represents a tightly coordinated sequence of biosynthetic and degradative processes that connect lipid metabolism with central carbon pathways such as glycolysis. The pathway typically begins with the formation of glycerol 3-phosphate, generated through the NADPH-dependent reduction of dihydroxyacetone phosphate (DHAP) by glycerol-3-phosphate dehydrogenase, linking the lipid pathway to glycolytic intermediates. This glycerol 3-phosphate then serves as a foundational scaffold for phospholipid biosynthesis. In the first acylation step, glycerol-3-phosphate acyltransferase transfers an acyl group from a corresponding acyl-CoA (such as lauroyl-, myristoyl-, or palmitoyl-CoA) to the sn-1 position, producing a lysophosphatidic acid (LysoPA) species. A second acyl chain, typically unsaturated, is added at the sn-2 position by 1-acylglycerol-3-phosphate O-acyltransferase, forming a fully acylated phosphatidic acid (PA). This PA is then activated by CDP-diglyceride synthetase using cytidine triphosphate (CTP) to yield CDP-diacylglycerol (CDP-DG), a key intermediate in the biosynthesis of phospholipids. Through the action of phosphatidylserine synthase, L-serine is incorporated to form phosphatidylserine (PS), which is subsequently decarboxylated by phosphatidylserine decarboxylase to produce phosphatidylethanolamine (PE). This PE can then undergo N-acylation of its ethanolamine headgroup, catalyzed by phospholipase A1, which transfers an additional acyl group (often saturated) from an acyl-CoA to form 1-Acyl-sn-glycero-3-phosphoethanolamine (N-acyl-PE). At this point, the N-acyl-PE molecule may function as a membrane-associated signaling or structural lipid. However, it can also be routed back into central metabolism. Glycerophosphoryl diester phosphodiesterase hydrolyzes the compound to yield 1-acyl-sn-glycerol 3-phosphate, ethanolamine, and a proton. The liberated ethanolamine is further catabolized by ethanolamine ammonia-lyase, which converts it into acetaldehyde and ammonia. Acetaldehyde is then oxidized by acetaldehyde dehydrogenase in the presence of NAD⁺ and Coenzyme A to form acetyl-CoA, a core metabolic intermediate that feeds directly into the TCA cycle or glycolysis via the acetyl-CoA.

## References
PMID 8041620, PMID 9278503, PMID 16738553, PMID 10074094, PMID 6251087, PMID 6997313, PMID 1557036, PMID 2995358, PMID 2002065, PMID 9205837, PMID 3042771, PMID 7610040, PMID 1851953, PMID 2829735, PMID 9098055

Pathway: 2-Acyl-sn-glycero-3-phosphoethanolamine (N-C14:0) metabolism (SMP0687656)